# Cardiolipin Biosynthesis CL(13:0/17:0/20:0/i-21:0) (SMP0269697)

Organism: Mus musculus
Category: Metabolite Pathway / Metabolic

## Description
Cardiolipin (CL) is an important component of the inner mitochondrial membrane where it constitutes about 20% of the total lipid composition. It is essential for the optimal function of numerous enzymes that are involved in mitochondrial energy metabolism (Wikipedia). Cardiolipin biosynthesis occurs mainly in the mitochondria, but there also exists an alternative synthesis route for CDP-diacylglycerol that takes place in the endoplasmic reticulum. This second route may supplement this pathway. All membrane-localized enzymes are coloured dark green in the image. First, dihydroxyacetone phosphate (or glycerone phosphate) from glycolysis is used by the cytosolic enzyme glycerol-3-phosphate dehydrogenase [NAD(+)] to synthesize sn-glycerol 3-phosphate. Second, the mitochondrial outer membrane enzyme glycerol-3-phosphate acyltransferase esterifies an acyl-group to the sn-1 position of sn-glycerol 3-phosphate to form 1-acyl-sn-glycerol 3-phosphate (lysophosphatidic acid or LPA). Third, the enzyme 1-acyl-sn-glycerol-3-phosphate acyltransferase converts LPA into phosphatidic acid (PA or 1,2-diacyl-sn-glycerol 3-phosphate) by esterifying an acyl-group to the sn-2 position of the glycerol backbone. PA is then transferred to the inner mitochondrial membrane to continue cardiolipin synthesis. Fourth, magnesium-dependent phosphatidate cytidylyltransferase catalyzes the conversion of PA into CDP-diacylglycerol. Fifth, CDP-diacylglycerol--glycerol-3-phosphate 3-phosphatidyltransferase synthesizes phosphatidylglycerophosphate (PGP). Sixth, phosphatidylglycerophosphatase and protein-tyrosine phosphatase dephosphorylates PGP to form phosphatidylglycerol (PG). Last, cardiolipin synthase catalyzes the synthesis of cardiolipin by transferring a phosphatidyl group from a second CDP-diacylglycerol to PG. It requires a divalent metal cation cofactor.

## References
PMID 3027100, PMID 3755721, PMID 3015943, PMID 1721057, PMID 16682971, PMID 16141072